Path2Models BMID000000141090: Valine, leucine and isoleucine degradation
Organism: Blattabacterium sp. subsp. Blattella germanica (strain Bge)
10 reactions and 9 genes.
The model assigns no subsystems; reactions are grouped by the KEGG pathway of their KEGG reaction, so a group may be only a fragment of its pathway. Arrows are two-way because the pipeline did not curate directions.

1. L-Isoleucine:oxygen oxidoreductase (deaminating), EC 1.4.3.2
   H2O + L-isoleucine zwitterion + dioxygen <=> NH4(+) + hydrogen peroxide + (S)-3-methyl-2-oxovalerate  (intracellular)
   Genes: BLBBGE_455

2. L-Isoleucine:2-oxoglutarate aminotransferase, EC 2.6.1.42, 2.6.1.67
   2-oxoglutarate + L-isoleucine zwitterion <=> (S)-3-methyl-2-oxovalerate + L-glutamate  (intracellular)
   Genes: BLBBGE_455

3. R07603, EC 1.2.4.4
   2 H(+) + (S)-3-methyl-2-oxovalerate + Thiamine diphosphate <=> CO(2) + 2-Methyl-1-hydroxybutyl-TPP  (intracellular)
   Genes: BLBBGE_147 or BLBBGE_214

4. R07604, EC 1.2.4.4
   H(+) + [Dihydrolipoyllysine-residue (2-methylpropanoyl)transferase] S-(2-methylbutanoyl)dihydrolipoyllysine + Thiamine diphosphate <=> 2-Methyl-1-hydroxybutyl-TPP + Enzyme N6-(lipoyl)lysine  (intracellular)
   Genes: BLBBGE_147 or BLBBGE_214

5. enzyme N6-(dihydrolipoyl)lysine:NAD+ oxidoreductase, EC 1.8.1.4
   H(+) + NADH(2-) + Enzyme N6-(lipoyl)lysine <=> dihydrolipoylprotein + NAD(+)  (intracellular)
   Genes: BLBBGE_147 or BLBBGE_214 or BLBBGE_009 or BLBBGE_596 or BLBBGE_597 or BLBBGE_098 or BLBBGE_099 or BLBBGE_446

6. (S)-2-methylbutanoyl-CoA:enzyme N6-(dihydrolipoyl)lysine S-(2-methylbutanoyl)transferase, EC 2.3.1.168
   dihydrolipoylprotein + 2-methylbutanoyl-CoA <=> CoA + [Dihydrolipoyllysine-residue (2-methylpropanoyl)transferase] S-(2-methylbutanoyl)dihydrolipoyllysine  (intracellular)
   Genes: BLBBGE_147 or BLBBGE_214

7. L-leucine:NAD+ oxidoreductase (deaminating), EC 1.4.1.9
   H(+) + NADH(2-) + NH4(+) + 4-methyl-2-oxopentanoate <=> L-leucine zwitterion + H2O + NAD(+)  (intracellular)
   Genes: BLBBGE_455

8. L-Leucine:2-oxoglutarate aminotransferase, EC 2.6.1.42, 2.6.1.6, 2.6.1.67
   4-methyl-2-oxopentanoate + L-glutamate <=> L-leucine zwitterion + 2-oxoglutarate  (intracellular)
   Genes: BLBBGE_455

9. L-Valine:2-oxoglutarate aminotransferase, EC 2.6.1.42, 2.6.1.6
   3-methyl-2-oxobutanoate + L-glutamate <=> L-valine zwitterion + 2-oxoglutarate  (intracellular)
   Genes: BLBBGE_455

10. L-Valine:NAD+ oxidoreductase(deaminating), EC 1.4.1.23, 1.4.1.9
   H(+) + NADH(2-) + NH4(+) + 3-methyl-2-oxobutanoate <=> L-valine zwitterion + H2O + NAD(+)  (intracellular)
   Genes: BLBBGE_455

Genes: BLBBGE_147, BLBBGE_214, BLBBGE_009, BLBBGE_596, BLBBGE_597, BLBBGE_098, BLBBGE_099, BLBBGE_446, BLBBGE_455